AGORA2 Campylobacter coli 80352: O-glycan degradation
Organism: Campylobacter coli 80352
4 reactions and 1 gene.

- CMP-N-acetyl-beta-neuraminate(2-) + ganglioside GM1 <-> CMP + GD1b + proton in the cytosol. GD1b synthase, encoded by CCO14_RS03320.
- N-Acetyl-D-galactosaminyl-1,4-beta-N-acetylneuraminyl-2,3-alpha-D- galactosyl-1,4-beta-D-glucosylceramide + CMP-N-acetyl-beta-neuraminate(2-) <-> CMP + GD2 + proton in the cytosol. GD2 synthase, encoded by CCO14_RS03320.
- CMP-N-acetyl-beta-neuraminate(2-) + GT1a <-> CMP + GQ1 + proton in the cytosol. GQ1 synthase, encoded by CCO14_RS03320.
- CMP-N-acetyl-beta-neuraminate(2-) + N-acetylneuraminosyl-D-galactosyl-N-acetyl-D-galactosaminyl-(N-acetylneuraminosyl)-D-galactosyl-D-glucosylceramide dianion <-> CMP + GT1b + proton in the cytosol. GT1b synthase, encoded by CCO14_RS03320.